One subsystem of 29380.14 (emmamglass/ProbioticsAndWomensHealth), a genome-scale metabolic model of Staphylococcus caprae: 8 reactions and 7 genes.
The model file names no subsystems; reactions are grouped by the subsystem or pathway that their identifiers have in BiGG, VMH, KEGG or MetaCyc, so a group may be only a fragment of its pathway.
The model names genes by KEGG entries, such as scar:DWB96_02160. These are probably homologs, not this organism's own genes.

1. (5-Glutamyl)-peptide:amino-acid 5-glutamyltransferase, EC 2.3.2.2
   R-S-Glutathione + H2O <=> R-S-Cysteinylglycine + L-Glutamate  (cytosol)
   Genes: scar:DWB96_02160

2. Glutathione Gamma-Glutamylaminopeptidase, EC 2.3.2.2, 3.4.19.13
   H2O + GSH <=> L-Glutamate + Cys-Gly  (cytosol)
   Genes: scar:DWB96_02160

3. L-cysteinylglycine dipeptidase, EC 3.4.11.1, 3.4.11.2, 3.4.11.23
   Cys-Gly + H2O <=> Glycine + L-Cysteine  (cytosol)
   Genes: scar:DWB96_09870

4. Cytosol Aminopeptidase, EC 3.4.11.1, 3.4.11.2, 3.4.11.23
   R-S-Cysteinylglycine + H2O <=> R-S-Alanine + Glycine  (cytosol)
   Genes: scar:DWB96_09870

5. Glutathione:L-Amino-Acid 5-Glutamyltransferase, EC 2.3.2.2
   L-Amino acid + GSH <=> (5-L-Glutamyl)-L-amino acid + Cys-Gly  (cytosol)
   Genes: scar:DWB96_02160

6. Isocitrate Dehydrogenase (Nadp+), EC 1.1.1.42
   NADP + Isocitrate => NADPH + CO2 + 2-Oxoglutarate  (cytosol)
   Genes: scar:DWB96_05920

7. Glutathione Reductase (Nadph), EC 1.6.4.2, 1.8.1.7
   Oxidized glutathione + NADPH + H+ <=> NADP + 2 GSH  (cytosol)
   Genes: llm:llmg_2331 or scar:DWB96_01530

8. GLUTATHIONE PEROXIDASE 6, EC 1.11.1.9
   H2O2 + 2 GSH => 2 H2O + Oxidized glutathione  (cytosol)
   Genes: scar:DWB96_01535 or scar:DWB96_07860

Genes: llm:llmg_2331, scar:DWB96_01530, scar:DWB96_09870, scar:DWB96_02160, scar:DWB96_01535, scar:DWB96_07860, scar:DWB96_05920

Subsystem: Glutathione metabolism